The Consensus Genome-Scale Metabolic Model of Yeast (hongzhonglu/digital_cell_course): Transport [c, er]
Organism: Saccharomyces cerevisiae S288C
29 reactions and 5 genes.

1. 1D-myo-inositol 1-phosphate transport (r_1562)
   1D-myo-inositol 1-phosphate [endoplasmic reticulum] ⇌ 1D-myo-inositol 1-phosphate [cytoplasm]

2. ADP transport (r_1645)
   ADP [cytoplasm] ⇌ ADP [endoplasmic reticulum]

3. ATP transport (r_1661)
   ATP [cytoplasm] ⇌ ATP [endoplasmic reticulum]

4. CO2 transport (r_1691)
   CO2 [cytoplasm] ⇌ CO2 [endoplasmic reticulum]

5. coenzyme A transport (r_1698)
   CoA [cytoplasm] ⇌ CoA [endoplasmic reticulum]

6. dolichol phosphate transport (r_1748)
   dolichyl phosphate [cytoplasm] ⇌ dolichyl phosphate [endoplasmic reticulum]

7. ergosta-5,6,22,24,(28)-tetraen-3beta-ol transport (r_1754)
   ergosta-5,7,22,24(28)-tetraen-3beta-ol [cytoplasm] ⇌ ergosta-5,7,22,24(28)-tetraen-3beta-ol [endoplasmic reticulum]

8. ergosterol transport (r_1758)
   ergosterol [endoplasmic reticulum] ⇌ ergosterol [cytoplasm]

9. H+ diffusion (r_1825)
   H+ [cytoplasm] ⇌ H+ [endoplasmic reticulum]

10. hexacosanoyl-CoA transport (r_1833)
   hexacosanoyl-CoA [cytoplasm] ⇌ hexacosanoyl-CoA [endoplasmic reticulum]

11. mannan transport (r_1932)
   mannan [cytoplasm] ⇌ mannan [endoplasmic reticulum]

12. NADP(+) transport (r_1963)
   NADP(+) [cytoplasm] ⇌ NADP(+) [endoplasmic reticulum]

13. NADPH transport (r_1964)
   NADPH [cytoplasm] ⇌ NADPH [endoplasmic reticulum]

14. O2 transport (r_1977)
   oxygen [cytoplasm] ⇌ oxygen [endoplasmic reticulum]

15. palmitoyl-CoA transport (r_1995)
   palmitoyl-CoA [cytoplasm] ⇌ palmitoyl-CoA [endoplasmic reticulum]

16. squalene transport (r_2053)
   squalene [cytoplasm] ⇌ squalene [endoplasmic reticulum]

17. squalene-2,3-epoxide transport (r_2054)
   (S)-2,3-epoxysqualene [endoplasmic reticulum] ⇌ (S)-2,3-epoxysqualene [cytoplasm]

18. tetracosanoyl-CoA transport (r_2063)
   tetracosanoyl-CoA [cytoplasm] ⇌ tetracosanoyl-CoA [endoplasmic reticulum]

19. water diffusion (r_2094)
   H2O [cytoplasm] ⇌ H2O [endoplasmic reticulum]
   Genes: AQY2 or AQY1

20. long-chain base transport (r_4055)
   long-chain base backbone [endoplasmic reticulum] → long-chain base backbone [cytoplasm]
   Note: pseudo-reaction part of the SLIMEr formalism (PR #112); units in mg/gDWh

21. long-chain base phosphate transport (r_4056)
   long-chain base phosphate backbone [endoplasmic reticulum] → long-chain base phosphate backbone [cytoplasm]
   Note: pseudo-reaction part of the SLIMEr formalism (PR #112); units in mg/gDWh

22. Manganese-transporting ATPase 1 (EC 3.6.3.-) (r_4181)
   ATP [cytoplasm] + H2O [cytoplasm] + Mn(2+) [cytoplasm] ⇌ ADP [cytoplasm] + H+ [cytoplasm] + phosphate [cytoplasm] + Mn(2+) [endoplasmic reticulum]
   Genes: SPF1
   Note: added after new annotation (PR #142)

23. Zinc transporter YKE4 (r_4194)
   Zn(2+) [cytoplasm] ⇌ Zn(2+) [endoplasmic reticulum]
   Genes: YKE4
   Note: added after new annotation (PR #142)

24. Putative sulfate transporter YPR003C (r_4329)
   sulphate [cytoplasm] ⇌ sulphate [endoplasmic reticulum]
   Genes: YPR003C
   Note: added after new annotation (PR #142)

25. acetate transport (r_4602)
   acetate [cytoplasm] ⇌ acetate [endoplasmic reticulum]
   Note: added after Gapfilling (PR #185); rhea:27814; unknown transporter

26. O-phosphoethanolamine transport (r_4606)
   H+ [cytoplasm] + O-phosphoethanolamine [cytoplasm] ⇌ H+ [endoplasmic reticulum] + O-phosphoethanolamine [endoplasmic reticulum]
   Note: added after Gapfilling (PR #185); seed:rxn05716; unknown transporter

27. UMP transport (r_4616)
   UMP [cytoplasm] ⇌ UMP [endoplasmic reticulum]
   Note: added after Gapfilling (PR #185); rhea:27926; unknown transporter

28. glutathione transport (r_4618)
   glutathione [cytoplasm] ⇌ glutathione [endoplasmic reticulum]
   Note: added after Gapfilling (PR #185); seed:rxn08677; unknown transporter

29. UDP-D-glucose transport (r_4627)
   UDP-D-glucose [cytoplasm] ⇌ UDP-D-glucose [endoplasmic reticulum]
   Note: added after Gapfilling (PR #185); seed:rxn09353; unknown transporter

Genes: AQY2, AQY1, SPF1, YKE4, YPR003C